AGORA2 Escherichia coli MS 119 7: Nucleotide sugar metabolism
Organism: Escherichia coli MS 119 7
6 reactions and 14 genes.

- D-Glucose 1-phosphate + GTP + H+ → GDP-glucose + Diphosphate in the cytosol. GTP:alpha-D-glucose-1-phosphate guanylyltransferase, encoded by WP_000011590.1 or HMPREF9346_RS07840.
- CDP-3,6-dideoxy-D-glucose ⇌ CDP-3,6-dideoxy-D-mannose in the cytosol. CDP-3,6-dideoxy-D-glucose 2-epimerase, encoded by HMPREF9346_RS09385.
- ADP + D-Glucose 1-phosphate + H+ ⇌ ADP alpha-D-glucoside(2-) + phosphate in the cytosol. ADP:glucose-1-phosphate adenylyltransferase, encoded by WP_001090346.1.
- dTTP + D-Glucose 1-phosphate + H+ → dTDP-glucose(2-) + Diphosphate in the cytosol. Glucose-1-Phosphate Thymidylyltransferase (EC 2.7.7.24), encoded by HMPREF9346_RS22270 or HMPREF9346_RS15785 or WP_000676086.1 or HMPREF9346_RS09370.
- dTDP-glucose(2-) → dTDP-4-dehydro-6-deoxy-alpha-D-glucose(2-) + H2O in the cytosol. DTDPglucose 4, 6-Dehydratase (EC 4.2.1.46), encoded by HMPREF9346_RS15790 or HMPREF9346_RS09375 or WP_000699411.1 or WP_001226604.1.
- ATP + alpha-D-Ribose 5-phosphate ⇌ ADP + H+ + D-Ribose 1,5-bisphosphate in the cytosol. ATP:D-ribose-5-phosphate 1-phosphotransferase, encoded by HMPREF9346_RS19680 or WP_000068079.1.

Genes: WP_000011590.1, HMPREF9346_RS07840, HMPREF9346_RS09385, WP_001090346.1, HMPREF9346_RS22270, HMPREF9346_RS15785, WP_000676086.1, HMPREF9346_RS09370, HMPREF9346_RS19680, WP_000068079.1, HMPREF9346_RS15790, HMPREF9346_RS09375, WP_000699411.1, WP_001226604.1